# Cardiolipin Biosynthesis CL(10:0/a-15:0/25:0/a-25:0) (SMP0179721, PW181413)

Organism: Homo sapiens
Category: Metabolite Pathway / Metabolic

## Summary
Cardiolipin (CL) is an important component of the inner mitochondrial membrane where it constitutes about 20% of the total lipid composition. It is essential for the optimal function of numerous enzymes that are involved in mitochondrial energy metabolism (Wikipedia). Cardiolipin biosynthesis occurs mainly in the mitochondria, but there also exists an alternative synthesis route for CDP-diacylglycerol that takes place in the endoplasmic reticulum. This second route may supplement this pathway. All membrane-localized enzymes are coloured dark green in the image. First, dihydroxyacetone phosphate (or glycerone phosphate) from glycolysis is used by the cytosolic enzyme glycerol-3-phosphate dehydrogenase [NAD(+)] to synthesize sn-glycerol 3-phosphate. Second, the mitochondrial outer membrane enzyme glycerol-3-phosphate acyltransferase esterifies an acyl-group to the sn-1 position of sn-glycerol 3-phosphate to form 1-acyl-sn-glycerol 3-phosphate (lysophosphatidic acid or LPA). Third, the enzyme 1-acyl-sn-glycerol-3-phosphate acyltransferase converts LPA into phosphatidic acid (PA or 1,2-diacyl-sn-glycerol 3-phosphate) by esterifying an acyl-group to the sn-2 position of the glycerol backbone. PA is then transferred to the inner mitochondrial membrane to continue cardiolipin synthesis. Fourth, magnesium-dependent phosphatidate cytidylyltransferase catalyzes the conversion of PA into CDP-diacylglycerol. Fifth, CDP-diacylglycerol--glycerol-3-phosphate 3-phosphatidyltransferase synthesizes phosphatidylglycerophosphate (PGP). Sixth, phosphatidylglycerophosphatase and protein-tyrosine phosphatase dephosphorylates PGP to form phosphatidylglycerol (PG). Last, cardiolipin synthase catalyzes the synthesis of cardiolipin by transferring a phosphatidyl group from a second CDP-diacylglycerol to PG. It requires a divalent metal cation cofactor.

## References
PMID 16678169, PMID 21173190, PMID 22409430, PMID 18238778, PMID 16460752, PMID 24549054, PMID 7772607, PMID 14702039, PMID 17974005